# Cardiolipin Biosynthesis CL(10:0/10:0/18:0/i-21:0) (SMP0175512)

Organism: Homo sapiens
Category: Metabolic

## Summary
Cardiolipin (CL) is an important component of the inner mitochondrial membrane where it constitutes about 20% of the total lipid composition. It is essential for the optimal function of numerous enzymes that are involved in mitochondrial energy metabolism (Wikipedia). Cardiolipin biosynthesis occurs mainly in the mitochondria, but there also exists an alternative synthesis route for CDP-diacylglycerol that takes place in the endoplasmic reticulum. This second route may supplement this pathway. All membrane-localized enzymes are coloured dark green in the image. First, dihydroxyacetone phosphate (or glycerone phosphate) from glycolysis is used by the cytosolic enzyme glycerol-3-phosphate dehydrogenase [NAD(+)] to synthesize sn-glycerol 3-phosphate. Second, the mitochondrial outer membrane enzyme glycerol-3-phosphate acyltransferase esterifies an acyl-group to the sn-1 position of sn-glycerol 3-phosphate to form 1-acyl-sn-glycerol 3-phosphate (lysophosphatidic acid or LPA). Third, the enzyme 1-acyl-sn-glycerol-3-phosphate acyltransferase converts LPA into phosphatidic acid (PA or 1,2-diacyl-sn-glycerol 3-phosphate) by esterifying an acyl-group to the sn-2 position of the glycerol backbone. PA is then transferred to the inner mitochondrial membrane to continue cardiolipin synthesis. Fourth, magnesium-dependent phosphatidate cytidylyltransferase catalyzes the conversion of PA into CDP-diacylglycerol. Fifth, CDP-diacylglycerol--glycerol-3-phosphate 3-phosphatidyltransferase synthesizes phosphatidylglycerophosphate (PGP). Sixth, phosphatidylglycerophosphatase and protein-tyrosine phosphatase dephosphorylates PGP to form phosphatidylglycerol (PG). Last, cardiolipin synthase catalyzes the synthesis of cardiolipin by transferring a phosphatidyl group from a second CDP-diacylglycerol to PG. It requires a divalent metal cation cofactor.

## References
PMID 16678169, PMID 21173190, PMID 22409430, PMID 18238778, PMID 16460752, PMID 24549054, PMID 7772607, PMID 14702039, PMID 17974005